Organism: Homo sapiens
Category: Metabolic

## Reactions
1. NADH + Dihydroxyacetone phosphate + Hydrogen Ion => NAD + Glycerol 3-phosphate; catalysed by Glycerol-3-phosphate dehydrogenase [NAD(+)], cytoplasmic (GPD1)
2. Isotetracosanoyl-CoA + Glycerol 3-phosphate => Coenzyme A + LPA(i-24:0/0:0); catalysed by Glycerol-3-phosphate acyltransferase 1, mitochondrial (GPAM)
3. Isoheneicosanoyl-CoA + LPA(i-24:0/0:0) => Coenzyme A + PA(i-24:0/i-21:0); catalysed by 1-acyl-sn-glycerol-3-phosphate acyltransferase alpha (AGPAT1)
4. PA(i-24:0/i-21:0) + Water => DG(i-24:0/i-21:0/0:0) + Phosphate; catalysed by Phosphatidate phosphatase LPIN1 (LPIN1)
5. Anteisopentadecanoyl-CoA + DG(i-24:0/i-21:0/0:0) => TG(i-24:0/i-21:0/a-15:0) + Coenzyme A; catalysed by Diacylglycerol O-acyltransferase 1 (DGAT1)

## Linked pathways
Glycolysis via Dihydroxyacetone phosphate

## Proteins
Glycerol-3-phosphate acyltransferase 1, mitochondrial (GPAM, Q9HCL2); Glycerol-3-phosphate dehydrogenase [NAD(+)], cytoplasmic (GPD1, P21695); 1-acyl-sn-glycerol-3-phosphate acyltransferase alpha (AGPAT1, Q99943); Diacylglycerol O-acyltransferase 1 (DGAT1, O75907); Phosphatidate phosphatase LPIN1 (LPIN1, Q14693)

## Metabolites
Anteisopentadecanoyl-CoA; Coenzyme A; DG(i-24:0/i-21:0/0:0); Dihydroxyacetone phosphate; Glycerol 3-phosphate; Hydrogen Ion; Isoheneicosanoyl-CoA; Isotetracosanoyl-CoA; LPA(i-24:0/0:0); NAD; NADH; PA(i-24:0/i-21:0); Phosphate; TG(i-24:0/i-21:0/a-15:0); Water

## Summary
A triglyceride (TG, triacylglycerol, TAG, or triacylglyceride) is an ester derived from glycerol and three fatty acids. Triglycerides are the main constituents of body fat in humans and other animals, as well as vegetable fat. They are also present in the blood to enable the bidirectional transference of adipose fat and blood glucose from the liver, and are a major component of human skin oils. (Wikipedia) De novo biosynthesis of triglycerides is also known as the phosphatidic acid pathway, and it is mainly associated with the liver and adipose tissue. All membrane-localized enzymes are coloured dark green in the image. First, dihydroxyacetone phosphate (or glycerone phosphate) from glycolysis is used by the cytosolic enzyme glycerol-3-phosphate dehydrogenase [NAD(+)] to synthesize sn-glycerol 3-phosphate. Second, the mitochondrial outer membrane enzyme glycerol-3-phosphate acyltransferase esterifies an acyl-group to the sn-1 position of sn-glycerol 3-phosphate to form 1-acyl-sn-glycerol 3-phosphate (lysophosphatidic acid or LPA). The next three steps are localized to the endoplasmic reticulum membrane. The enzyme 1-acyl-sn-glycerol-3-phosphate acyltransferase converts LPA into phosphatidic acid (1,2-diacyl-sn-glycerol 3-phosphate) by esterifying an acyl-group to the sn-2 position of the glycerol backbone. Next, magnesium-dependent phosphatidate phosphatase catalyzes the conversion of phosphatidic acid into diacylglycerol. Last, the enzyme diacylglycerol O-acyltransferase synthesizes triacylglycerol from diacylglycerol and a fatty acyl-CoA.

## References
PMID 18238778, PMID 21873652, PMID 16214399, PMID 8944226, PMID 24549054, PMID 7772607, PMID 14702039, PMID 17974005

Pathway: De Novo Triacylglycerol Biosynthesis TG(i-24:0/i-21:0/a-15:0) (SMP0043248, PW044152)